SRR9274678.asm1 (Gibbons-Lab/2021_microbiome_course_data): Glyoxylate and dicarboxylate metabolism
Organism: an organism or community that the file does not name
4 reactions and 4 genes.
The model file names no subsystems; reactions are grouped by the subsystem or pathway that their identifiers have in BiGG, VMH, KEGG or MetaCyc, so a group may be only a fragment of its pathway.

1. 2-dehydro-3-deoxy-phosphogluconate aldolase (DDPGA), EC 4.1.3.16, 4.1.3.42
   4 Hydroxy 2 oxoglutarate <=> Glyoxylate + Pyruvate  (cytosol)
   Rhea 18169, 18170; KEGG R00470; MetaNetX MNXR97219

2. Glyoxylate oxidase (GLXO1)
   Glyoxylate + H2O + NAD+ => 2 H+ + NADH + Oxalate  (cytosol)
   Genes: k141_33_44 or k141_67_186
   MetaNetX MNXR100304

3. Serine-glyoxilate aminotransferase (SPT_syn), EC 2.6.1.45
   Glyoxylate + L-Serine <=> Glycine + Hydroxypyruvate  (cytosol)
   Rhea 19125, 19126; KEGG R00588; MetaNetX MNXR104361

4. (3R)-3-Hydroxybutanoyl-CoA hydro-lyase (HBCHLR), EC 4.2.1.55
   (R)-3-Hydroxybutyryl-CoA <=> Crotonoyl-CoA + H2O  (cytosol)
   Genes: k141_67_12 or k141_67_13
   MetaNetX MNXR94890

Genes: k141_33_44, k141_67_186, k141_67_12, k141_67_13